Nucleotide salvage pathway in Enterococcus faecalis B2864
Subsystem of AGORA2 Enterococcus faecalis B2864, a genome-scale metabolic model of Enterococcus faecalis B2864, version 2.01. It holds 4 reactions and 4 genes.

1. Adenine Phosphoribosyltransferase, EC 2.4.2.7, 2.4.2.8
   Adenine + 5-Phospho-alpha-D-ribose 1-diphosphate -> AMP + Diphosphate  (cytosol)
   Genes: SOQ_RS12985
   Rhea 16612; KEGG R00190; MetaNetX MNXR95482

2. Guanine Phosphoribosyltransferase, EC 2.4.2.22, 2.4.2.7, 2.4.2.8
   Guanine + 5-Phospho-alpha-D-ribose 1-diphosphate -> GMP + Diphosphate  (cytosol)
   Genes: SOQ_RS05255
   Rhea 25427; KEGG R01229; MetaNetX MNXR100409

3. Hypoxanthine Phosphoribosyltransferase (Hypoxanthine), EC 2.4.2.8
   Hypoxanthine + 5-Phospho-alpha-D-ribose 1-diphosphate -> IMP + Diphosphate  (cytosol)
   Genes: SOQ_RS05255
   Rhea 17976; KEGG R01132; MetaNetX MNXR100752

4. uracil phosphoribosyltransferase, EC 2.4.2.9
   5-Phospho-alpha-D-ribose 1-diphosphate + uracil -> Diphosphate + UMP  (cytosol)
   Genes: SOQ_RS13145 and (SOQ_RS16685 or SOQ_RS13145)
   KEGG R00966; MetaNetX MNXR105142